MJR8396C (wtscott31/megasphaera-mjr8396c-gem): D-glucosaminate degradation
Organism: an organism or community that the file does not name
3 reactions and 3 genes.

1. 2-dehydro-3-deoxy-D-galactonate-6-phosphate D-glyceraldehyde-3-phosphate-lyase (pyruvate-forming), EC 4.1.2.55, 4.1.2.14
   2-Dehydro-3-deoxy-D-galactonate 6-phosphate <-> Pyruvate + Glyceraldehyde3-phosphate  (cytosol)

2. 2-dehydro-3-deoxy-D-gluconate-6-phosphate D-glyceraldehyde-3-phosphate-lyase, EC 4.1.2.55, 4.1.2.14
   2-Keto-3-deoxy-6-phosphogluconate <-> Pyruvate + Glyceraldehyde3-phosphate  (cytosol)

3. D-4-Hydroxy-2-oxoglutarate glyoxylate-lyase, EC 4.1.1.112
   (2R)-2-hydroxy-4-oxopentanedioate <-> Pyruvate + Glyoxalate  (cytosol)
   Genes: KQ958155_1_11 or KQ958176_1_71 or KQ958179_1_11